One subsystem of Path2Models BMID000000141569, a genome-scale metabolic model of Fervidobacterium pennivorans (strain DSM 9078 / Ven5): 18 reactions and 22 genes.
The model assigns no subsystems; reactions are grouped by the KEGG pathway of their KEGG reaction, so a group may be only a fragment of its pathway. Arrows are two-way because the pipeline did not curate directions.

1. D-fructose-1,6-bisphosphate D-glyceraldehyde-3-phosphate-lyase (glycerone-phosphate-forming), EC 4.1.2.13
   D-fructofuranose 1,6-bisphosphate(4-) ⇌ D-glyceraldehyde 3-phosphate + glycerone phosphate  (intracellular)
   Genes: Ferpe_0489

2. 2-dehydro-3-deoxy-D-gluconate-6-phosphate D-glyceraldehyde-3-phosphate-lyase, EC 4.1.2.-, 4.1.2.14
   pyruvate + D-glyceraldehyde 3-phosphate ⇌ 2-dehydro-3-deoxy-6-phosphonato-D-gluconate(3-)  (intracellular)
   Genes: Ferpe_0136

3. 2-deoxy-D-ribose-5-phosphate acetaldehyde-lyase (D-glyceraldehyde-3-phosphate-forming), EC 4.1.2.4
   D-glyceraldehyde 3-phosphate + acetaldehyde ⇌ 2-deoxy-D-ribofuranose 5-phosphate(2-)  (intracellular)
   Genes: Ferpe_0063

4. R02750, EC 2.7.1.15
   H(+) + 2-deoxy-D-ribofuranose 5-phosphate(2-) + ADP ⇌ ATP + Deoxyribose  (intracellular)
   Genes: Ferpe_0152 or Ferpe_1341

5. Sedoheptulose-7-phosphate:D-glyceraldehyde-3-phosphate glycolaldehyde transferase, EC 2.2.1.1
   sedoheptulose 7-phosphate(2-) + D-glyceraldehyde 3-phosphate ⇌ D-xylulose 5-phosphate(2-) + D-ribose 5-phosphate  (intracellular)
   Genes: Ferpe_1232 or Ferpe_1233 or Ferpe_1960

6. ATP:D-ribose-5-phosphate diphosphotransferase, EC 2.7.6.1
   H(+) + AMP + 5-phosphoribosyl diphosphate ⇌ ATP + D-ribose 5-phosphate  (intracellular)
   Genes: Ferpe_0880

7. ATP:D-ribose 5-phosphotransferase, EC 2.7.1.15
   H(+) + ADP + D-ribose 5-phosphate ⇌ ATP + beta-D-ribose  (intracellular)
   Genes: Ferpe_0152 or Ferpe_1341

8. D-ribose-5-phosphate aldose-ketose-isomerase, EC 5.3.1.20, 5.3.1.6
   D-ribulose 5-phosphate(2-) ⇌ D-ribose 5-phosphate  (intracellular)
   Genes: Ferpe_0994 or Ferpe_1229

9. D-Ribulose-5-phosphate 3-epimerase, EC 5.1.3.1
   D-xylulose 5-phosphate(2-) ⇌ D-ribulose 5-phosphate(2-)  (intracellular)
   Genes: Ferpe_1095

10. 6-phospho-D-gluconate:NADP+ 2-oxidoreductase (decarboxylating), EC 1.1.1.-, 1.1.1.44
   CO(2) + D-ribulose 5-phosphate(2-) + NADPH ⇌ 6-phosphonatooxy-D-gluconate + NADP(+)  (intracellular)
   Genes: Ferpe_0141

11. ATP:D-Gluconate 6-phosphotransferase, EC 2.7.1.12
   H(+) + 6-phosphonatooxy-D-gluconate + ADP ⇌ ATP + D-gluconate  (intracellular)
   Genes: Ferpe_0134 or Ferpe_0137

12. D-Fructose 6-phosphate:D-glyceraldehyde-3-phosphate glycolaldehyde transferase, EC 2.2.1.1
   D-xylulose 5-phosphate(2-) + D-erythrose 4-phosphate(2-) ⇌ D-glyceraldehyde 3-phosphate + beta-D-fructofuranose 6-phosphate(2-)  (intracellular)
   Genes: Ferpe_1232 or Ferpe_1233 or Ferpe_1960

13. sedoheptulose-7-phosphate:D-glyceraldehyde-3-phosphate glyceronetransferase, EC 2.2.1.2
   D-erythrose 4-phosphate(2-) + beta-D-fructofuranose 6-phosphate(2-) ⇌ sedoheptulose 7-phosphate(2-) + D-glyceraldehyde 3-phosphate  (intracellular)
   Genes: Ferpe_1889

14. ATP:D-fructose-6-phosphate 1-phosphotransferase, EC 2.7.1.11
   H(+) + D-fructofuranose 1,6-bisphosphate(4-) + ADP ⇌ ATP + beta-D-fructofuranose 6-phosphate(2-)  (intracellular)
   Genes: Ferpe_1452 or Ferpe_1765 or Ferpe_1774 or Ferpe_1975 or Ferpe_1596

15. D-Fructose-1,6-bisphosphate 1-phosphohydrolase, EC 3.1.3.11
   H2O + D-fructofuranose 1,6-bisphosphate(4-) ⇌ beta-D-fructofuranose 6-phosphate(2-) + phosphate  (intracellular)
   Genes: Ferpe_1596 or Ferpe_1452 or Ferpe_1765 or Ferpe_1774 or Ferpe_1975

16. alpha-D-Glucose 6-phosphate ketol-isomerase, EC 5.3.1.9
   beta-D-fructofuranose 6-phosphate(2-) ⇌ alpha-D-glucose 6-phosphate(2-)  (intracellular)
   Genes: Ferpe_1509

17. alpha-D-Glucose 6-phosphate ketol-isomerase, EC 5.1.3.15, 5.3.1.9
   alpha-D-glucose 6-phosphate(2-) ⇌ beta-D-glucose 6-phosphate(2-)  (intracellular)
   Genes: Ferpe_1509

18. ADP:D-fructose-6-phosphate 1-phosphotransferase, EC 2.7.1.146
   H(+) + AMP + D-fructofuranose 1,6-bisphosphate(4-) ⇌ ADP + beta-D-fructofuranose 6-phosphate(2-)  (intracellular)
   Genes: Ferpe_1452 or Ferpe_1596 or Ferpe_1765 or Ferpe_1774 or Ferpe_1975

Genes: Ferpe_0489, Ferpe_1452, Ferpe_1765, Ferpe_1774, Ferpe_1975, Ferpe_1596, Ferpe_1509, Ferpe_0136, Ferpe_0152, Ferpe_1341, Ferpe_0063, Ferpe_0880, Ferpe_1232, Ferpe_1233, Ferpe_1960, Ferpe_0994, Ferpe_1229, Ferpe_1095, Ferpe_0141, Ferpe_0134, Ferpe_0137, Ferpe_1889

Subsystem: Pentose phosphate pathway